Fatty acid synthesis in Lactobacillus rhamnosus LRHMDP2
Subsystem of AGORA2 Lactobacillus rhamnosus LRHMDP2, a genome-scale metabolic model of Lactobacillus rhamnosus LRHMDP2, version 2.01. It holds 103 reactions and 7 genes.
Reactions are grouped by the subsystem they have in other AGORA2 strains.

1. 10-methyl-undecanoyl-ACPmalonyl-[acyl-carrier-protein] C-acyltransferase (decarboxylating) (3OAS10M11), EC 2.3.1.41
   10-methyl-undecanoyl-ACP + proton + Malonyl-[acyl-carrier protein] → 12-methyl-3-oxo-tridecanoyl-ACP + acyl carrier protein + Carbon dioxide  (cytoplasm)
   Genes: LRHMDP2_RS10535 and LRHMDP2_RS10510

2. 12-methyl-3-oxo-tridecanoyl-ACPNADP+ oxidoreductase (3OAR12M13), EC 1.1.1.100
   12-methyl-3-oxo-tridecanoyl-ACP + proton + Nicotinamide adenine dinucleotide phosphate - reduced ⇌ 12-methyl-3-hydroxy-tridecanoyl-ACP + Nicotinamide adenine dinucleotide phosphate  (cytoplasm)
   Genes: LRHMDP2_RS10530 or LRHMDP2_RS07405 or LRHMDP2_RS06920

3. 12-methyl-tridecanoyl-ACPmalonyl-[acyl-carrier-protein] C-acyltransferase (decarboxylating) (3OAS12M13), EC 2.3.1.41
   12-methyl-tridecanoyl-ACP + proton + Malonyl-[acyl-carrier protein] → 14-methyl-3-oxo-pentadecanoyl-ACP + acyl carrier protein + Carbon dioxide  (cytoplasm)
   Genes: LRHMDP2_RS10535 and LRHMDP2_RS10510

4. 14-methyl-3-oxo-pentadecanoyl-ACPNADP+ oxidoreductase (3OAR14M15), EC 1.1.1.100
   14-methyl-3-oxo-pentadecanoyl-ACP + proton + Nicotinamide adenine dinucleotide phosphate - reduced ⇌ 14-methyl-3-hydroxy-pentadecanoyl-ACP + Nicotinamide adenine dinucleotide phosphate  (cytoplasm)
   Genes: LRHMDP2_RS06920 or LRHMDP2_RS07405 or LRHMDP2_RS10530

5. 2-methylpropionyl-ACPmalonyl-[acyl-carrier-protein] C-acyltransferase (decarboxylating) (3OAS2M3), EC 2.3.1.41
   2-methylpropionyl-ACP,isobutyryl-ACP + proton + Malonyl-[acyl-carrier protein] → 4-methyl-3-oxo-pentanoyl-ACP + acyl carrier protein + Carbon dioxide  (cytoplasm)
   Genes: LRHMDP2_RS10535 and LRHMDP2_RS10510

6. 4-methyl-3-oxo-pentanoyl-ACPNADP+ oxidoreductase (3OAR4M5), EC 1.1.1.100
   4-methyl-3-oxo-pentanoyl-ACP + proton + Nicotinamide adenine dinucleotide phosphate - reduced ⇌ 4-methyl-3-hydroxy-pentanoyl-ACP + Nicotinamide adenine dinucleotide phosphate  (cytoplasm)
   Genes: LRHMDP2_RS10530 or LRHMDP2_RS07405 or LRHMDP2_RS06920

7. 3-methylbutanoyl-ACPmalonyl-[acyl-carrier-protein] C-acyltransferase (decarboxylating) (3OAS3M4), EC 2.3.1.41
   3-methylbutanoyl-ACP,isovaleryl-ACP + proton + Malonyl-[acyl-carrier protein] → 5-methyl-3-oxo-hexanoyl-ACP + acyl carrier protein + Carbon dioxide  (cytoplasm)
   Genes: LRHMDP2_RS10535 and LRHMDP2_RS10510

8. 5-methyl-3-oxo-hexanoyl-ACPNADP+ oxidoreductase (3OAR5M6), EC 1.1.1.100
   5-methyl-3-oxo-hexanoyl-ACP + proton + Nicotinamide adenine dinucleotide phosphate - reduced ⇌ 5-methyl-3-hydroxy-hexanoyl-ACP + Nicotinamide adenine dinucleotide phosphate  (cytoplasm)
   Genes: LRHMDP2_RS06920 or LRHMDP2_RS07405 or LRHMDP2_RS10530

9. 5-methyl-3-hydroxy-hexanoyl-ACP hydro-lyase (3HAD5M6), EC 4.2.1.59
   5-methyl-3-hydroxy-hexanoyl-ACP → 5-methyl-trans-hex-2-enoyl-ACP + Water  (cytoplasm)

10. 5mthex2eACP[c][e]:nad[c]P+ oxidoreductase (A-specific) (EAR5M6), EC 1.3.1.10
   5-methyl-trans-hex-2-enoyl-ACP + proton + Nicotinamide adenine dinucleotide phosphate - reduced → 5-methyl-hexanoyl-ACP + Nicotinamide adenine dinucleotide phosphate  (cytoplasm)

11. 5-methyl-hexanoyl-ACPmalonyl-[acyl-carrier-protein] C-acyltransferase (decarboxylating) (3OAS5M6), EC 2.3.1.41
   5-methyl-hexanoyl-ACP + proton + Malonyl-[acyl-carrier protein] → 7-methyl-3-oxo-octanoyl-ACP + acyl carrier protein + Carbon dioxide  (cytoplasm)
   Genes: LRHMDP2_RS10535 and LRHMDP2_RS10510

12. 7-methyl-3-oxo-octanoyl-ACPNADP+ oxidoreductase (3OAR7M8), EC 1.1.1.100
   7-methyl-3-oxo-octanoyl-ACP + proton + Nicotinamide adenine dinucleotide phosphate - reduced ⇌ 7-methyl-3-hydroxy-octanoyl-ACP + Nicotinamide adenine dinucleotide phosphate  (cytoplasm)
   Genes: LRHMDP2_RS06920 or LRHMDP2_RS10530 or LRHMDP2_RS07405

13. 7-methyl-3-hydroxy-octanoyl-ACP hydro-lyase (3HAD7M8), EC 4.2.1.59
   7-methyl-3-hydroxy-octanoyl-ACP → 7-methyl-trans-oct-2-enoyl-ACP + Water  (cytoplasm)

14. 7mtoct2eACP[c][e]:nad[c]P+ oxidoreductase (A-specific) (EAR7M8), EC 1.3.1.10
   7-methyl-trans-oct-2-enoyl-ACP + proton + Nicotinamide adenine dinucleotide phosphate - reduced → 7-methyl-octanoyl-ACP + Nicotinamide adenine dinucleotide phosphate  (cytoplasm)

15. 7-methyl-octanoyl-ACPmalonyl-[acyl-carrier-protein] C-acyltransferase (decarboxylating) (3OAS7M8), EC 2.3.1.41
   7-methyl-octanoyl-ACP + proton + Malonyl-[acyl-carrier protein] → 9-methyl-3-oxo-decanoyl-ACP + acyl carrier protein + Carbon dioxide  (cytoplasm)
   Genes: LRHMDP2_RS10535 and LRHMDP2_RS10510

16. 9-methyl-3-oxo-decanoyl-ACPNADP+ oxidoreductase (3OAR9M10), EC 1.1.1.100
   9-methyl-3-oxo-decanoyl-ACP + proton + Nicotinamide adenine dinucleotide phosphate - reduced ⇌ 9-methyl-3-hydroxy-decanoyl-ACP + Nicotinamide adenine dinucleotide phosphate  (cytoplasm)
   Genes: LRHMDP2_RS07405 or LRHMDP2_RS10530 or LRHMDP2_RS06920

17. 9-methyl-3-hydroxy-decanoyl-ACP hydro-lyase (3HAD9M10), EC 4.2.1.59
   9-methyl-3-hydroxy-decanoyl-ACP → 9-methyl-trans-dec-2-enoyl-ACP + Water  (cytoplasm)

18. 9-methyl-trans-dec-2-enoyl-ACPNAD+ oxidoreductase (A-specific) (EAR9M10x), EC 1.3.1.9
   9-methyl-trans-dec-2-enoyl-ACP + proton + Nicotinamide adenine dinucleotide - reduced → 9-methyl-decanoyl-ACP + Nicotinamide adenine dinucleotide  (cytoplasm)

19. 9-methyl-decanoyl-ACPmalonyl-[acyl-carrier-protein] C-acyltransferase (decarboxylating) (3OAS9M10), EC 2.3.1.41
   9-methyl-decanoyl-ACP + proton + Malonyl-[acyl-carrier protein] → 11-methyl-3-oxo-dodecanoyl-ACP + acyl carrier protein + Carbon dioxide  (cytoplasm)
   Genes: LRHMDP2_RS10510 and LRHMDP2_RS10535

20. 11-methyl-3-oxo-dodecanoyl-ACPNADP+ oxidoreductase (3OAR11M12), EC 1.1.1.100
   11-methyl-3-oxo-dodecanoyl-ACP + proton + Nicotinamide adenine dinucleotide phosphate - reduced ⇌ 11-methyl-3-hydroxy-dodecanoyl-ACP + Nicotinamide adenine dinucleotide phosphate  (cytoplasm)
   Genes: LRHMDP2_RS10530 or LRHMDP2_RS07405 or LRHMDP2_RS06920

21. 11-methyl-3-hydroxy-dodecanoyl-ACP hydro-lyase (3HAD11M12), EC 4.2.1.59
   11-methyl-3-hydroxy-dodecanoyl-ACP → 11-methyl-trans-dodec-2-enoyl-ACP + Water  (cytoplasm)

22. 11-methyl-trans-dodec-2-enoyl-ACPNAD+ oxidoreductase (A-specific) (EAR11M12x), EC 1.3.1.9
   11-methyl-trans-dodec-2-enoyl-ACP + proton + Nicotinamide adenine dinucleotide - reduced → 11-methyl-dodecanoyl-ACP + Nicotinamide adenine dinucleotide  (cytoplasm)

23. 11-methyl-dodecanoyl-ACPmalonyl-[acyl-carrier-protein] C-acyltransferase (decarboxylating) (3OAS11M12), EC 2.3.1.41
   11-methyl-dodecanoyl-ACP + proton + Malonyl-[acyl-carrier protein] → 13-methyl-3-oxo-tetra-decanoyl-ACP + acyl carrier protein + Carbon dioxide  (cytoplasm)
   Genes: LRHMDP2_RS10535 and LRHMDP2_RS10510

24. 13-methyl-3-oxo-tetra-decanoyl-ACPNADP+ oxidoreductase (3OAR13M14), EC 1.1.1.100
   13-methyl-3-oxo-tetra-decanoyl-ACP + proton + Nicotinamide adenine dinucleotide phosphate - reduced ⇌ 13-methyl-3-hydroxy-tetra-decanoyl-ACP + Nicotinamide adenine dinucleotide phosphate  (cytoplasm)
   Genes: LRHMDP2_RS06920 or LRHMDP2_RS07405 or LRHMDP2_RS10530

25. 13-methyl-3-hydroxy-tetra-decanoyl-ACP hydro-lyase (3HAD13M14), EC 4.2.1.59
   13-methyl-3-hydroxy-tetra-decanoyl-ACP → 13-methyl-trans-tetra-dec-2-enoyl-ACP + Water  (cytoplasm)

26. 13-methyl-trans-tetra-dec-2-enoyl-ACPNAD+ oxidoreductase (A-specific) (EAR13M14x), EC 1.3.1.9
   13-methyl-trans-tetra-dec-2-enoyl-ACP + proton + Nicotinamide adenine dinucleotide - reduced → 13-methyl-tetra-decanoyl-ACP + Nicotinamide adenine dinucleotide  (cytoplasm)

27. 13-methyl-tetra-decanoyl-ACPmalonyl-[acyl-carrier-protein] C-acyltransferase (decarboxylating) (3OAS13M14), EC 2.3.1.41
   13-methyl-tetra-decanoyl-ACP + proton + Malonyl-[acyl-carrier protein] → 15-methyl-3-oxo-hexa-decanoyl-ACP + acyl carrier protein + Carbon dioxide  (cytoplasm)
   Genes: LRHMDP2_RS10535 and LRHMDP2_RS10510

28. 15-methyl-3-oxo-hexa-decanoyl-ACPNADP+ oxidoreductase (3OAR15M16), EC 1.1.1.100
   15-methyl-3-oxo-hexa-decanoyl-ACP + proton + Nicotinamide adenine dinucleotide phosphate - reduced ⇌ 15-methyl-3-hydroxy-hexa-decanoyl-ACP + Nicotinamide adenine dinucleotide phosphate  (cytoplasm)
   Genes: LRHMDP2_RS06920 or LRHMDP2_RS07405 or LRHMDP2_RS10530

29. 15-methyl-3-hydroxy-hexa-decanoyl-ACP hydro-lyase (3HAD15M16), EC 4.2.1.59
   15-methyl-3-hydroxy-hexa-decanoyl-ACP → 15-methyl-trans-hexa-dec-2-enoyl-ACP + Water  (cytoplasm)

30. 15-methyl-trans-hexa-dec-2-enoyl-ACPNAD+ oxidoreductase (A-specific) (EAR15M16x), EC 1.3.1.9
   15-methyl-trans-hexa-dec-2-enoyl-ACP + proton + Nicotinamide adenine dinucleotide - reduced → 15-methyl-hexa-decanoyl-ACP + Nicotinamide adenine dinucleotide  (cytoplasm)

31. 4-methyl-3-oxo-hexanoyl-ACPmalonyl-[acyl-carrier-protein] C-acyltransferase (decarboxylating) (3OAS4M3O6), EC 2.3.1.41
   2-methylbutanoyl-ACP,2-methylbutyryl-ACP + proton + Malonyl-[acyl-carrier protein] → 4-methyl-3-oxo-hexanoyl-ACP + acyl carrier protein + Carbon dioxide  (cytoplasm)
   Genes: LRHMDP2_RS10510 and LRHMDP2_RS10535

32. 4-methyl-3-oxo-hexanoyl-ACPNADP+ oxidoreductase (3OAR4M6), EC 1.1.1.100
   4-methyl-3-oxo-hexanoyl-ACP + proton + Nicotinamide adenine dinucleotide phosphate - reduced ⇌ 4-methyl-3-hydroxy-hexanoyl-ACP + Nicotinamide adenine dinucleotide phosphate  (cytoplasm)
   Genes: LRHMDP2_RS10530 or LRHMDP2_RS07405 or LRHMDP2_RS06920

33. 4-methyl-3-hydroxy-hexanoyl-ACP hydro-lyase (3HAD4M6), EC 4.2.1.59
   4-methyl-3-hydroxy-hexanoyl-ACP → 4-methyl-trans-hex-2-enoyl-ACP + Water  (cytoplasm)

34. 4mthex2eACP[c][e]:nad[c]P+ oxidoreductase (A-specific) (EAR4M6), EC 1.3.1.10
   4-methyl-trans-hex-2-enoyl-ACP + proton + Nicotinamide adenine dinucleotide phosphate - reduced → 4-methyl-hexanoyl-ACP + Nicotinamide adenine dinucleotide phosphate  (cytoplasm)

35. 4-methyl-hexanoyl-ACPmalonyl-[acyl-carrier-protein] C-acyltransferase (decarboxylating) (3OAS4M6), EC 2.3.1.41
   4-methyl-hexanoyl-ACP + proton + Malonyl-[acyl-carrier protein] → 6-methyl-3-oxo-octanoyl-ACP + acyl carrier protein + Carbon dioxide  (cytoplasm)
   Genes: LRHMDP2_RS10510 and LRHMDP2_RS10535

36. 6-methyl-3-oxo-octanoyl-ACPNADP+ oxidoreductase (3OAR6M8), EC 1.1.1.100
   6-methyl-3-oxo-octanoyl-ACP + proton + Nicotinamide adenine dinucleotide phosphate - reduced ⇌ 6-methyl-3-hydroxy-octanoyl-ACP + Nicotinamide adenine dinucleotide phosphate  (cytoplasm)
   Genes: LRHMDP2_RS10530 or LRHMDP2_RS07405 or LRHMDP2_RS06920

37. 6-methyl-3-hydroxy-octanoyl-ACP hydro-lyase (3HAD6M8), EC 4.2.1.59
   6-methyl-3-hydroxy-octanoyl-ACP → 6-methyl-trans-oct-2-enoyl-ACP + Water  (cytoplasm)

38. 6-methyl-trans-oct-2-enoyl-ACPNAD+ oxidoreductase (A-specific) (EAR6M8x), EC 1.3.1.9
   6-methyl-trans-oct-2-enoyl-ACP + proton + Nicotinamide adenine dinucleotide - reduced → 6-methyl-octanoyl-ACP + Nicotinamide adenine dinucleotide  (cytoplasm)

39. 6-methyl-octanoyl-ACPmalonyl-[acyl-carrier-protein] C-acyltransferase (decarboxylating) (3OAS6M8), EC 2.3.1.41
   6-methyl-octanoyl-ACP + proton + Malonyl-[acyl-carrier protein] → 8-methyl-3-oxo-decanoyl-ACP + acyl carrier protein + Carbon dioxide  (cytoplasm)
   Genes: LRHMDP2_RS10510 and LRHMDP2_RS10535

40. 8-methyl-3-oxo-decanoyl-ACPNADP+ oxidoreductase (3OAR8M10), EC 1.1.1.100
   8-methyl-3-oxo-decanoyl-ACP + proton + Nicotinamide adenine dinucleotide phosphate - reduced ⇌ 8-methyl-3-hydroxy-decanoyl-ACP + Nicotinamide adenine dinucleotide phosphate  (cytoplasm)
   Genes: LRHMDP2_RS06920 or LRHMDP2_RS07405 or LRHMDP2_RS10530

41. 8-methyl-3-hydroxy-decanoyl-ACP hydro-lyase (3HAD8M10), EC 4.2.1.59
   8-methyl-3-hydroxy-decanoyl-ACP → 8-methyl-trans-dec-2-enoyl-ACP + Water  (cytoplasm)

42. 8-methyl-trans-dec-2-enoyl-ACPNAD+ oxidoreductase (A-specific) (EAR8M10x), EC 1.3.1.9
   8-methyl-trans-dec-2-enoyl-ACP + proton + Nicotinamide adenine dinucleotide - reduced → 8-methyl-decanoyl-ACP + Nicotinamide adenine dinucleotide  (cytoplasm)

43. 8-methyl-decanoyl-ACPmalonyl-[acyl-carrier-protein] C-acyltransferase (decarboxylating) (3OAS8M10), EC 2.3.1.41
   8-methyl-decanoyl-ACP + proton + Malonyl-[acyl-carrier protein] → 10-methyl-3-oxo-dodecanoyl-ACP + acyl carrier protein + Carbon dioxide  (cytoplasm)
   Genes: LRHMDP2_RS10510 and LRHMDP2_RS10535

44. 10-methyl-3-oxo-dodecanoyl-ACPNADP+ oxidoreductase (3OAR10M12), EC 1.1.1.100
   10-methyl-3-oxo-dodecanoyl-ACP + proton + Nicotinamide adenine dinucleotide phosphate - reduced ⇌ 10-methyl-3-hydroxy-dodecanoyl-ACP + Nicotinamide adenine dinucleotide phosphate  (cytoplasm)
   Genes: LRHMDP2_RS10530 or LRHMDP2_RS07405 or LRHMDP2_RS06920

45. 10-methyl-3-hydroxy-dodecanoyl-ACP hydro-lyase (3HAD10M12), EC 4.2.1.59
   10-methyl-3-hydroxy-dodecanoyl-ACP → 10-methyl-trans-dodec-2-enoyl-ACP + Water  (cytoplasm)

46. 10mtddec2eACP[c][e]:nad[c]P+ oxidoreductase (A-specific) (EAR10M12), EC 1.3.1.10
   10-methyl-trans-dodec-2-enoyl-ACP + proton + Nicotinamide adenine dinucleotide phosphate - reduced → 10-methyl-dodecanoyl-ACP + Nicotinamide adenine dinucleotide phosphate  (cytoplasm)

47. 10-methyl-dodecanoyl-ACPmalonyl-[acyl-carrier-protein] C-acyltransferase (decarboxylating) (3OAS10M12), EC 2.3.1.41
   10-methyl-dodecanoyl-ACP + proton + Malonyl-[acyl-carrier protein] → 12-methyl-3-oxo-tetra-decanoyl-ACP + acyl carrier protein + Carbon dioxide  (cytoplasm)
   Genes: LRHMDP2_RS10535 and LRHMDP2_RS10510

48. 12-methyl-3-oxo-tetra-decanoyl-ACPNADP+ oxidoreductase (3OAR12M14), EC 1.1.1.100
   12-methyl-3-oxo-tetra-decanoyl-ACP + proton + Nicotinamide adenine dinucleotide phosphate - reduced ⇌ 12-methyl-3-hydroxy-tetra-decanoyl-ACP + Nicotinamide adenine dinucleotide phosphate  (cytoplasm)
   Genes: LRHMDP2_RS06920 or LRHMDP2_RS07405 or LRHMDP2_RS10530

49. 12-methyl-3-hydroxy-tetra-decanoyl-ACP hydro-lyase (3HAD12M14), EC 4.2.1.59
   12-methyl-3-hydroxy-tetra-decanoyl-ACP → 12-methyl-trans-tetra-dec-2-enoyl-ACP + Water  (cytoplasm)

50. 12-methyl-trans-tetra-dec-2-enoyl-ACPNAD+ oxidoreductase (A-specific) (EAR12M14x), EC 1.3.1.9
   12-methyl-trans-tetra-dec-2-enoyl-ACP + proton + Nicotinamide adenine dinucleotide - reduced → 12-methyl-tetra-decanoyl-ACP + Nicotinamide adenine dinucleotide  (cytoplasm)

51. 12-methyl-tetra-decanoyl-ACPmalonyl-[acyl-carrier-protein] C-acyltransferase (decarboxylating) (3OAS12M14), EC 2.3.1.41
   12-methyl-tetra-decanoyl-ACP + proton + Malonyl-[acyl-carrier protein] → 14-methyl-3-oxo-hexa-decanoyl-ACP + acyl carrier protein + Carbon dioxide  (cytoplasm)
   Genes: LRHMDP2_RS10535 and LRHMDP2_RS10510

52. 14-methyl-3-oxo-hexa-decanoyl-ACPNADP+ oxidoreductase (3OAR14M16), EC 1.1.1.100
   14-methyl-3-oxo-hexa-decanoyl-ACP + proton + Nicotinamide adenine dinucleotide phosphate - reduced ⇌ 14-methyl-3-hydroxy-hexa-decanoyl-ACP + Nicotinamide adenine dinucleotide phosphate  (cytoplasm)
   Genes: LRHMDP2_RS06920 or LRHMDP2_RS10530 or LRHMDP2_RS07405

53. 14-methyl-3-hydroxy-hexa-decanoyl-ACP hydro-lyase (3HAD14M16), EC 4.2.1.59
   14-methyl-3-hydroxy-hexa-decanoyl-ACP → 14-methyl-trans-hexa-dec-2-enoyl-ACP + Water  (cytoplasm)

54. 14mtpalm2eACP[c][e]:nad[c]P+ oxidoreductase (A-specific) (EAR14M16), EC 1.3.1.10
   14-methyl-trans-hexa-dec-2-enoyl-ACP + proton + Nicotinamide adenine dinucleotide phosphate - reduced → 14-methyl-hexa-decanoyl-ACP + Nicotinamide adenine dinucleotide phosphate  (cytoplasm)

55. 4-methyl-pentanoyl-ACPmalonyl-[acyl-carrier-protein] C-acyltransferase (decarboxylating) (3OAS4M5), EC 2.3.1.41
   4-methyl-pentanoyl-ACP + proton + Malonyl-[acyl-carrier protein] → 6-methyl-3-oxo-heptanoyl-ACP + acyl carrier protein + Carbon dioxide  (cytoplasm)
   Genes: LRHMDP2_RS10535 and LRHMDP2_RS10510

56. 6-methyl-3-oxo-heptanoyl-ACPNADP+ oxidoreductase (3OAR6M7), EC 1.1.1.100
   6-methyl-3-oxo-heptanoyl-ACP + proton + Nicotinamide adenine dinucleotide phosphate - reduced ⇌ 6-methyl-3-hydroxy-heptanoyl-ACP + Nicotinamide adenine dinucleotide phosphate  (cytoplasm)
   Genes: LRHMDP2_RS07405 or LRHMDP2_RS10530 or LRHMDP2_RS06920

57. 6-methyl-heptanoyl-ACPmalonyl-[acyl-carrier-protein] C-acyltransferase (decarboxylating) (3OAS6M7), EC 2.3.1.41
   6-methyl-heptanoyl-ACP + proton + Malonyl-[acyl-carrier protein] → 8-methyl-3-oxo-nonanoyl-ACP + acyl carrier protein + Carbon dioxide  (cytoplasm)
   Genes: LRHMDP2_RS10535 and LRHMDP2_RS10510

58. 8-methyl-3-oxo-nonanoyl-ACPNADP+ oxidoreductase (3OAR8M9), EC 1.1.1.100
   8-methyl-3-oxo-nonanoyl-ACP + proton + Nicotinamide adenine dinucleotide phosphate - reduced ⇌ 8-methyl-3-hydroxy-nonanoyl-ACP + Nicotinamide adenine dinucleotide phosphate  (cytoplasm)
   Genes: LRHMDP2_RS07405 or LRHMDP2_RS10530 or LRHMDP2_RS06920

59. 8-methyl-nonanoyl-ACPmalonyl-[acyl-carrier-protein] C-acyltransferase (decarboxylating) (3OAS8M9), EC 2.3.1.41
   8-methyl-nonanoyl-ACP + proton + Malonyl-[acyl-carrier protein] → 10-methyl-3-oxo-undecanoyl-ACP + acyl carrier protein + Carbon dioxide  (cytoplasm)
   Genes: LRHMDP2_RS10535 and LRHMDP2_RS10510

60. 10-methyl-3-oxo-undecanoyl-ACPNADP+ oxidoreductase (3OAR10M11), EC 1.1.1.100
   10-methyl-3-oxo-undecanoyl-ACP + proton + Nicotinamide adenine dinucleotide phosphate - reduced ⇌ 10-methyl-3-hydroxy-undecanoyl-ACP + Nicotinamide adenine dinucleotide phosphate  (cytoplasm)
   Genes: LRHMDP2_RS06920 or LRHMDP2_RS07405 or LRHMDP2_RS10530

61. Fatty-Acid- Coenzyme A Ligase (Tetradecanoate) (FACOAL140i), EC 6.2.1.3
   ATP + Coenzyme A + tetradecanoate (n-C14:0) → AMP + Diphosphate + Tetradecanoyl-CoA (n-C14:0CoA)  (cytoplasm)
   Genes: WP_005716602.1 or LRHMDP2_RS03705

62. C160 Fatty Acid Activation (FACOAL160i), EC 6.2.1.3
   ATP + Coenzyme A + Hexadecanoate (n-C16:0) → AMP + Palmitoyl-CoA (n-C16:0CoA) + Diphosphate  (cytoplasm)
   Genes: LRHMDP2_RS03705 or WP_005716602.1

63. Fatty-Acid- Coenzyme A Ligase (Hexadecenoate) (FACOAL161)
   ATP + Coenzyme A + Hexadecenoate (n-C16:1) ⇌ AMP + Hexadecenoyl-CoA (n-C16:1CoA) + Diphosphate  (cytoplasm)
   Genes: WP_005716602.1 or LRHMDP2_RS03705

64. C180 Fatty Acid Activation (FACOAL180i), EC 6.2.1.3
   ATP + Coenzyme A + octadecanoate (n-C18:0) → AMP + Diphosphate + Stearoyl-CoA (n-C18:0CoA)  (cytoplasm)
   Genes: WP_005716602.1 or LRHMDP2_RS03705

65. C181 Fatty Acid Activation (FACOAL181i), EC 6.2.1.3
   ATP + Coenzyme A + octadecenoate (n-C18:1) → AMP + Octadecenoyl-CoA (n-C18:1CoA) + Diphosphate  (cytoplasm)
   Genes: LRHMDP2_RS03705 or WP_005716602.1

66. fatty-acid--CoA ligase (ANTEISO15) (FACOALAI15), EC 6.2.1.3
   ATP + Coenzyme A + Fatty acid (Anteiso-C15:0) ⇌ fa4coa,Anteiso-C15:0 CoA Anteisopentadecanoyl-CoA + AMP + Diphosphate  (cytoplasm)
   Genes: WP_005716602.1 or LRHMDP2_RS03705

67. fatty-acid--CoA ligase (ANTEISO17) (FACOALAI17), EC 6.2.1.3
   ATP + Coenzyme A + Fatty acid (Anteiso-C17:0) ⇌ fa12coa,Anteiso-C17:0 CoA Anteisoheptadecanoyl-CoA + AMP + Diphosphate  (cytoplasm)
   Genes: LRHMDP2_RS03705 or WP_005716602.1

68. fatty-acid--CoA ligase (ISO14) (FACOALI14), EC 6.2.1.3
   ATP + Coenzyme A + Fatty acid (Iso-C14:0) ⇌ AMP + fa1coa,Iso-C14:0 CoA Isotetradecanoyl-CoA + Diphosphate  (cytoplasm)
   Genes: WP_005716602.1 or LRHMDP2_RS03705

69. fatty-acid--CoA ligase (ISO15) (FACOALI15), EC 6.2.1.3
   ATP + Coenzyme A + Fatty acid (Iso-C15:0) ⇌ AMP + fa3coa,Iso-C15:0 CoA Isopentadecanoyl-CoA + Diphosphate  (cytoplasm)
   Genes: LRHMDP2_RS03705 or WP_005716602.1

70. fatty-acid--CoA ligase (ISO16) (FACOALI16), EC 6.2.1.3
   ATP + Coenzyme A + Fatty acid (iso-C16:0) ⇌ AMP + fa6coa,Iso-C16:0 CoA Isohexadecanoyl-CoA + Diphosphate  (cytoplasm)
   Genes: WP_005716602.1 or LRHMDP2_RS03705

71. fatty-acid--CoA ligase (ISO17) (FACOALI17), EC 6.2.1.3
   ATP + Coenzyme A + Fatty acid (Iso-C17:0) ⇌ AMP + fa11coa, Iso-C17:0 CoA Isoheptadecanoyl-CoA + Diphosphate  (cytoplasm)
   Genes: LRHMDP2_RS03705 or WP_005716602.1

72. beta-ketoacyl-ACP synthase (KAS14), EC 2.3.1.41
   Acetyl-ACP + proton + Malonyl-[acyl-carrier protein] → acyl carrier protein + Acetoacetyl-ACP + Carbon dioxide  (cytoplasm)
   Genes: LRHMDP2_RS10535 and LRHMDP2_RS10510

73. 3-oxoacyl-[acyl-carrier-protein] reductase (n-C4:0) (3OAR40), EC 1.1.1.100
   Acetoacetyl-ACP + proton + Nicotinamide adenine dinucleotide phosphate - reduced ⇌ (3R)-3-Hydroxyacyl-[acyl-carrier protein] + Nicotinamide adenine dinucleotide phosphate  (cytoplasm)
   Genes: LRHMDP2_RS06920 or LRHMDP2_RS10530 or LRHMDP2_RS07405

74. 3-hydroxyacyl-[acyl-carrier-protein] dehydratase (n-C4:0) (3HAD40), EC 4.2.1.59
   (3R)-3-Hydroxyacyl-[acyl-carrier protein] → But-2-enoyl-[acyl-carrier protein] + Water  (cytoplasm)

75. enoyl-[acyl-carrier-protein] reductase (NADH) (n-C4:0) (EAR40x), EC 1.3.1.9
   But-2-enoyl-[acyl-carrier protein] + proton + Nicotinamide adenine dinucleotide - reduced → Butyryl-ACP (n-C4:0ACP) + Nicotinamide adenine dinucleotide  (cytoplasm)

76. 3-oxoacyl-[acyl-carrier-protein] synthase (n-C6:0) (3OAS60), EC 2.3.1.41
   Butyryl-ACP (n-C4:0ACP) + proton + Malonyl-[acyl-carrier protein] → 3-Oxohexanoyl-[acyl-carrier protein] + acyl carrier protein + Carbon dioxide  (cytoplasm)
   Genes: LRHMDP2_RS10535 and LRHMDP2_RS10510

77. 3-oxoacyl-[acyl-carrier-protein] reductase (n-C6:0) (3OAR60), EC 1.1.1.100
   3-Oxohexanoyl-[acyl-carrier protein] + proton + Nicotinamide adenine dinucleotide phosphate - reduced ⇌ (R)-3-Hydroxyhexanoyl-[acyl-carrier protein] + Nicotinamide adenine dinucleotide phosphate  (cytoplasm)
   Genes: LRHMDP2_RS06920 or LRHMDP2_RS10530 or LRHMDP2_RS07405

78. 3-hydroxyacyl-[acyl-carrier-protein] dehydratase (n-C6:0) (3HAD60), EC 4.2.1.59
   (R)-3-Hydroxyhexanoyl-[acyl-carrier protein] → Water + trans-Hex-2-enoyl-[acyl-carrier protein]  (cytoplasm)

79. enoyl-[acyl-carrier-protein] reductase (NADH) (n-C6:0) (EAR60x), EC 1.3.1.9
   proton + Nicotinamide adenine dinucleotide - reduced + trans-Hex-2-enoyl-[acyl-carrier protein] → Hexanoyl-ACP (n-C6:0ACP) + Nicotinamide adenine dinucleotide  (cytoplasm)

80. 3-oxoacyl-[acyl-carrier-protein] synthase (n-C8:0) (3OAS80), EC 2.3.1.41
   proton + Hexanoyl-ACP (n-C6:0ACP) + Malonyl-[acyl-carrier protein] → 3-Oxooctanoyl-[acyl-carrier protein] + acyl carrier protein + Carbon dioxide  (cytoplasm)
   Genes: LRHMDP2_RS10535 and LRHMDP2_RS10510

81. 3-oxoacyl-[acyl-carrier-protein] reductase (n-C8:0) (3OAR80), EC 1.1.1.100
   3-Oxooctanoyl-[acyl-carrier protein] + proton + Nicotinamide adenine dinucleotide phosphate - reduced ⇌ (R)-3-Hydroxyoctanoyl-[acyl-carrier protein] + Nicotinamide adenine dinucleotide phosphate  (cytoplasm)
   Genes: LRHMDP2_RS06920 or LRHMDP2_RS07405 or LRHMDP2_RS10530

82. 3-hydroxyacyl-[acyl-carrier-protein] dehydratase (n-C8:0) (3HAD80), EC 4.2.1.59
   (R)-3-Hydroxyoctanoyl-[acyl-carrier protein] → Water + trans-Oct-2-enoyl-[acyl-carrier protein]  (cytoplasm)

83. enoyl-[acyl-carrier-protein] reductase (NADH) (n-C8:0) (EAR80x), EC 1.3.1.9
   proton + Nicotinamide adenine dinucleotide - reduced + trans-Oct-2-enoyl-[acyl-carrier protein] → Nicotinamide adenine dinucleotide + Octanoyl-ACP (n-C8:0ACP)  (cytoplasm)

84. 3-oxoacyl-[acyl-carrier-protein] synthase (n-C10:0) (3OAS100), EC 2.3.1.41
   proton + Malonyl-[acyl-carrier protein] + Octanoyl-ACP (n-C8:0ACP) → 3-Oxodecanoyl-[acyl-carrier protein] + acyl carrier protein + Carbon dioxide  (cytoplasm)
   Genes: LRHMDP2_RS10535 and LRHMDP2_RS10510

85. 3-oxoacyl-[acyl-carrier-protein] reductase (n-C10:0) (3OAR100), EC 1.1.1.100
   3-Oxodecanoyl-[acyl-carrier protein] + proton + Nicotinamide adenine dinucleotide phosphate - reduced ⇌ (R)-3-Hydroxydecanoyl-[acyl-carrier protein] + Nicotinamide adenine dinucleotide phosphate  (cytoplasm)
   Genes: LRHMDP2_RS10530 or LRHMDP2_RS07405 or LRHMDP2_RS06920

86. 3-hydroxyacyl-[acyl-carrier-protein] dehydratase (n-C10:0) (3HAD100), EC 4.2.1.59
   (R)-3-Hydroxydecanoyl-[acyl-carrier protein] → Water + trans-Dec-2-enoyl-[acyl-carrier protein]  (cytoplasm)

87. enoyl-[acyl-carrier-protein] reductase (NADH) (n-C10:0) (EAR100x), EC 1.3.1.9
   proton + Nicotinamide adenine dinucleotide - reduced + trans-Dec-2-enoyl-[acyl-carrier protein] → Decanoyl-ACP (n-C10:0ACP) + Nicotinamide adenine dinucleotide  (cytoplasm)

88. 3-oxoacyl-[acyl-carrier-protein] synthase (n-C12:0) (3OAS120), EC 2.3.1.41
   Decanoyl-ACP (n-C10:0ACP) + proton + Malonyl-[acyl-carrier protein] → 3-Oxododecanoyl-[acyl-carrier protein] + acyl carrier protein + Carbon dioxide  (cytoplasm)
   Genes: LRHMDP2_RS10510 and LRHMDP2_RS10535

89. 3-oxoacyl-[acyl-carrier-protein] reductase (n-C12:0) (3OAR120), EC 1.1.1.100
   3-Oxododecanoyl-[acyl-carrier protein] + proton + Nicotinamide adenine dinucleotide phosphate - reduced ⇌ (R)-3-Hydroxydodecanoyl-[acyl-carrier protein] + Nicotinamide adenine dinucleotide phosphate  (cytoplasm)
   Genes: LRHMDP2_RS07405 or LRHMDP2_RS10530 or LRHMDP2_RS06920

90. 3-hydroxyacyl-[acyl-carrier-protein] dehydratase (n-C12:0) (3HAD120), EC 4.2.1.59
   (R)-3-Hydroxydodecanoyl-[acyl-carrier protein] → Water + trans-Dodec-2-enoyl-[acyl-carrier protein]  (cytoplasm)

91. enoyl-[acyl-carrier-protein] reductase (NADH) (n-C12:0) (EAR120x), EC 1.3.1.9
   proton + Nicotinamide adenine dinucleotide - reduced + trans-Dodec-2-enoyl-[acyl-carrier protein] → Dodecanoyl-ACP (n-C12:0ACP) + Nicotinamide adenine dinucleotide  (cytoplasm)

92. 3-oxoacyl-[acyl-carrier-protein] synthase (n-C14:0) (3OAS140), EC 2.3.1.41
   Dodecanoyl-ACP (n-C12:0ACP) + proton + Malonyl-[acyl-carrier protein] → 3-Oxotetradecanoyl-[acyl-carrier protein] + acyl carrier protein + Carbon dioxide  (cytoplasm)
   Genes: LRHMDP2_RS10510 and LRHMDP2_RS10535

93. 3-oxoacyl-[acyl-carrier-protein] reductase (n-C14:0) (3OAR140), EC 1.1.1.100
   3-Oxotetradecanoyl-[acyl-carrier protein] + proton + Nicotinamide adenine dinucleotide phosphate - reduced ⇌ (R)-3-Hydroxytetradecanoyl-[acyl-carrier protein] + Nicotinamide adenine dinucleotide phosphate  (cytoplasm)
   Genes: LRHMDP2_RS07405 or LRHMDP2_RS10530 or LRHMDP2_RS06920

94. 3-hydroxyacyl-[acyl-carrier-protein] dehydratase (n-C14:0) (3HAD140), EC 4.2.1.59
   (R)-3-Hydroxytetradecanoyl-[acyl-carrier protein] → Water + trans-Tetradec-2-enoyl-[acyl-carrier protein]  (cytoplasm)

95. enoyl-[acyl-carrier-protein] reductase (NADH) (n-C14:0) (EAR140x), EC 1.3.1.9
   proton + Nicotinamide adenine dinucleotide - reduced + trans-Tetradec-2-enoyl-[acyl-carrier protein] → Myristoyl-ACP (n-C14:0ACP) + Nicotinamide adenine dinucleotide  (cytoplasm)

96. 3-oxoacyl-[acyl-carrier-protein] synthase (n-C16:0) (3OAS160), EC 2.3.1.41
   proton + Malonyl-[acyl-carrier protein] + Myristoyl-ACP (n-C14:0ACP) → 3-Oxohexadecanoyl-[acyl-carrier protein] + acyl carrier protein + Carbon dioxide  (cytoplasm)
   Genes: LRHMDP2_RS10510 and LRHMDP2_RS10535

97. 3-oxoacyl-[acyl-carrier-protein] reductase (n-C16:0) (3OAR160), EC 1.1.1.100
   3-Oxohexadecanoyl-[acyl-carrier protein] + proton + Nicotinamide adenine dinucleotide phosphate - reduced ⇌ R-3-hydroxypalmitoyl-[acyl-carrier protein] + Nicotinamide adenine dinucleotide phosphate  (cytoplasm)
   Genes: LRHMDP2_RS06920 or LRHMDP2_RS07405 or LRHMDP2_RS10530

98. 3-hydroxyacyl-[acyl-carrier-protein] dehydratase (n-C16:0) (3HAD160), EC 4.2.1.59
   R-3-hydroxypalmitoyl-[acyl-carrier protein] → Water + trans-Hexadec-2-enoyl-[acyl-carrier protein]  (cytoplasm)

99. enoyl-[acyl-carrier-protein] reductase (NADH) (n-C16:0) (EAR160x), EC 1.3.1.9
   proton + Nicotinamide adenine dinucleotide - reduced + trans-Hexadec-2-enoyl-[acyl-carrier protein] → Nicotinamide adenine dinucleotide + Palmitoyl-ACP (n-C16:0ACP)  (cytoplasm)

100. 3-oxoacyl-[acyl-carrier-protein] synthase (n-C18:0) (3OAS180), EC 2.3.1.41
   proton + Malonyl-[acyl-carrier protein] + Palmitoyl-ACP (n-C16:0ACP) → 3-Oxooctadecanoyl-[acyl-carrier protein] + acyl carrier protein + Carbon dioxide  (cytoplasm)
   Genes: LRHMDP2_RS10535 and LRHMDP2_RS10510

101. 3-oxoacyl-[acyl-carrier-protein] reductase (n-C18:0) (3OAR180), EC 1.1.1.100
   3-Oxooctadecanoyl-[acyl-carrier protein] + proton + Nicotinamide adenine dinucleotide phosphate - reduced ⇌ (R)-3-Hydroxyoctadecanoyl-[acyl-carrier protein] + Nicotinamide adenine dinucleotide phosphate  (cytoplasm)
   Genes: LRHMDP2_RS07405 or LRHMDP2_RS10530 or LRHMDP2_RS06920

102. 3-hydroxyacyl-[acyl-carrier-protein] dehydratase (n-C18:0) (3HAD180), EC 4.2.1.59
   (R)-3-Hydroxyoctadecanoyl-[acyl-carrier protein] → Water + trans-octadec-2-enoyl-[acyl-carrier protein]  (cytoplasm)

103. enoyl-[acyl-carrier-protein] reductase (NADH) (n-C18:0) (EAR180x), EC 1.3.1.9
   proton + Nicotinamide adenine dinucleotide - reduced + trans-octadec-2-enoyl-[acyl-carrier protein] → Nicotinamide adenine dinucleotide + Octadecanoyl-ACP (n-C18:0ACP)  (cytoplasm)